Aminoacyl-tRNA biosynthesis - Francisella tularensis subsp. holarctica PHIT-FT049
KEGG pathway fto00970
Organism: Francisella tularensis subsp. holarctica PHIT-FT049 (Prokaryotes > Bacteria > other Gammaproteobacteria > Francisella)
Genes are placed on KEGG's reference pathway by orthology. The organism may not use every step.
Class: Genetic Information Processing > Translation

Reactions
  L-Asparaginyl-tRNA(Asn) => L-Aspartyl-tRNA(Asn). L-Asparaginyl-tRNA(Asn) + L-Glutamate + Orthophosphate + ADP <=> L-Aspartyl-tRNA(Asn) + L-Glutamine + ATP + H2O (R04212, EC 6.3.5.6). Catalysed by aspartyl-tRNA(Asn)/glutamyl-tRNA(Gln) amidotransferase subunit B: gatB (X557_09495).
  Glutaminyl-tRNA => L-Glutamyl-tRNA(Gln). Glutaminyl-tRNA + L-Glutamate + Orthophosphate + ADP <=> L-Glutamyl-tRNA(Gln) + L-Glutamine + ATP + H2O (R03905, EC 6.3.5.7). Catalysed by aspartyl-tRNA(Asn)/glutamyl-tRNA(Gln) amidotransferase subunit B: gatB.
  L-Glutamate => L-Glutamyl-tRNA(Glu). tRNA(Glu) + L-Glutamate + ATP <=> L-Glutamyl-tRNA(Glu) + Diphosphate + AMP (R05578, EC 6.1.1.17). Catalysed by glutamyl-tRNA synthetase: gltX (X557_01155).

Other genes on the map
  X557_00655: tRNA-Ala [K14218]
  X557_02390: tRNA-Ala [K14218]
  X557_06090: tRNA-Ala [K14218]
  X557_01650: tRNA-Arg [K14219]
  X557_07335: tRNA-Arg [K14219]
  X557_08840: tRNA-Arg [K14219]
  X557_03485: tRNA-Asn [K14220]
  X557_10070: tRNA-Asp [K14221]
  X557_03535: tRNA-Cys [K14222]
  X557_00805: tRNA-Gln [K14223]
  X557_01175: tRNA-Glu [K14224]
  X557_01645: tRNA-Gly [K14225]
  X557_03530: tRNA-Gly [K14225]
  X557_09040: tRNA-Gly [K14225]
  X557_07330: tRNA-His [K14226]
  X557_00650: tRNA-Ile [K14227]
  X557_02385: tRNA-Ile [K14227]
  X557_06085: tRNA-Ile [K14227]
  X557_03290: tRNA-Leu [K14228]
  X557_03540: tRNA-Leu [K14228]
  X557_07325: tRNA-Leu [K14228]
  X557_09170: tRNA-Leu [K14228]
  X557_07685: tRNA-Lys [K14229]
  X557_02915: tRNA-Met [K14230]
  X557_08800: tRNA-Met [K14230]
  X557_09345: tRNA-Met [K14230]
  X557_07345: tRNA-Phe [K14231]
  X557_07340: tRNA-Pro [K14232]
  X557_01865: tRNA-Ser [K14233]
  X557_02360: tRNA-Ser [K14233]
  X557_07010: tRNA-Ser [K14233]
  X557_09035: tRNA-Thr [K14234]
  X557_10075: tRNA-Thr [K14234]
  X557_09025: tRNA-Trp [K14235]
  X557_09045: tRNA-Tyr [K14236]
  X557_02365: tRNA-Val [K14237]
  X557_06685: tRNA-Val [K14237]
  X557_07895: tRNA-Val [K14237]
  X557_09500: glutamyl-tRNA amidotransferase subunit
  X557_09505: Glu-tRNAGln amidotransferase
